One subsystem of 1496.3075.PATRIC.KEGGprot.bhi (csbl/cdifficile_diet_interactions), a genome-scale metabolic model of an organism or community that the file does not name: 22 reactions and 16 genes.
The model file names no subsystems; reactions are grouped by the subsystem or pathway that their identifiers have in BiGG, VMH, KEGG or MetaCyc, so a group may be only a fragment of its pathway.
The model names genes by KEGG entries, such as cdf:CD630_11800. These are probably homologs, not this organism's own genes.

1. Trans Dodec-2-Enoyl-[Acp] Reductase, EC 1.3.1.9, 2.3.1.86
   Dodecanoyl-ACP + NAD <-> (2E)-Dodecenoyl-[acp] + NADH + 2 H+  (cytosol)
   Genes: cdf:CD630_11800

2. Fatty-Acid Synthase, EC 2.3.1.85, 2.3.1.86, 4.2.1.58
   D-3-Hydroxydodecanoyl-[acp] <-> H2O + (2E)-Dodecenoyl-[acp]  (cytosol)
   Genes: cdf:CD630_01280

3. Trans Oct-2-Enoyl-[Acp] Reductase, EC 1.3.1.9, 2.3.1.86
   Octanoyl-ACP + NAD <-> (2E)-Octenoyl-[acp] + NADH + H+  (cytosol)
   Genes: cdf:CD630_11800

4. Fatty-Acid Synthase, EC 2.3.1.85, 2.3.1.86, 4.2.1.58
   (R)-3-Hydroxyoctanoyl-[acyl-carrier protein] <-> H2O + (2E)-Octenoyl-[acp]  (cytosol)
   Genes: cdf:CD630_01280

5. Trans Hex-2-Enoyl-[Acp]-Reductase, EC 1.3.1.9, 2.3.1.86
   Hexanoyl-ACP + NAD <-> (2E)-Hexenoyl-[acp] + NADH + H+  (cytosol)
   Genes: cdf:CD630_11800

6. Fatty-Acid Synthase, EC 2.3.1.85, 2.3.1.86, 4.2.1.58
   D-3-Hydroxyhexanoyl-[acp] <-> H2O + (2E)-Hexenoyl-[acp]  (cytosol)
   Genes: cdf:CD630_01280

7. 3-Oxo-Dodecanoyl-[Acyl-Carrier Protein] Reductase, EC 1.1.1.100, 2.3.1.85, 2.3.1.86
   D-3-Hydroxydodecanoyl-[acp] + NADP <-> 3-oxododecanoyl-acp + NADPH  (cytosol)
   Genes: cdc:CD196_2416 or dwd:DSCW_59060 or cdf:CD630_11820 or dwd:DSCW_59070 or bhy:BHWA1_00910

8. 3-oxo-dodecanoyl-[acyl-carrier protein] synthase, EC 2.3.1.179, 2.3.1.180, 2.3.1.41
   Decanoyl-ACP + Malonyl-acyl-carrierprotein- <-> CO2 + 3-oxododecanoyl-acp + ACP  (cytosol)
   Genes: cdf:CD630_11840

9. 3-oxo-hexanoyl-[acyl-carrier protein] synthase, EC 2.3.1.179, 2.3.1.180, 2.3.1.41
   Butyryl-ACP + Malonyl-acyl-carrierprotein- <-> CO2 + 3-Oxohexanoyl-[acp] + ACP  (cytosol)
   Genes: cdf:CD630_11840

10. 3-Hydroxyhexanoyl-[Acyl-Carrier Protein] Reductase, EC 1.1.1.100, 2.3.1.85, 2.3.1.86
   D-3-Hydroxyhexanoyl-[acp] + NADP <-> 3-Oxohexanoyl-[acp] + NADPH  (cytosol)
   Genes: cdc:CD196_2416 or dwd:DSCW_59060 or cdf:CD630_11820 or dwd:DSCW_59070 or bhy:BHWA1_00910

11. 3-oxo-decanoyl-[acyl-carrier protein] synthase, EC 2.3.1.179, 2.3.1.180, 2.3.1.41
   Octanoyl-ACP + Malonyl-acyl-carrierprotein- <-> 3-oxodecanoyl-acp + CO2 + ACP  (cytosol)
   Genes: cdf:CD630_11840

12. Beta-Ketoacyl-Acp Synthetase, EC 2.3.1.179, 2.3.1.180, 2.3.1.41
   Dodecanoyl-ACP + Malonyl-acyl-carrierprotein- <-> CO2 + 3-oxotetradecanoyl-acp + ACP  (cytosol)
   Genes: cdf:CD630_11840

13. 3-Oxo-Meristoyl-[Acyl-Carrier Protein] Reductase, EC 1.1.1.100, 2.3.1.85, 2.3.1.86
   HMA + NADP <-> 3-oxotetradecanoyl-acp + NADPH  (cytosol)
   Genes: cdc:CD196_2416 or dwd:DSCW_59060 or cdf:CD630_11820 or dwd:DSCW_59070 or bhy:BHWA1_00910

14. 3-oxo-octanoyl-[acyl-carrier protein] synthase, EC 2.3.1.179, 2.3.1.180, 2.3.1.41
   H+ + Hexanoyl-ACP + Malonyl-acyl-carrierprotein- <-> 3-oxooctanoyl-acp + CO2 + ACP  (cytosol)
   Genes: cdf:CD630_11840

15. Acetoacetyl-[Acyl-Carrier Protein] Synthase, EC 2.3.1.179, 2.3.1.180, 2.3.1.41
   Acetyl-ACP + Malonyl-acyl-carrierprotein- <-> Acetoacetyl-ACP + CO2 + ACP  (cytosol)
   Genes: cdf:CD630_11840

16. 3-Oxoacyl-[Acyl-Carrier-Protein] Synthase Homolog, EC 2.3.1.-, 2.3.1.179, 2.3.1.41
   hexadecanoyl-acp + H+ + Malonyl-acyl-carrierprotein- <-> 3-Oxostearoyl-[acp] + CO2 + ACP  (cytosol)
   Genes: cdf:CD630_11840

17. ACCOACr, EC 6.4.1.2
   H2CO3 + ATP + Acetyl-CoA -> Malonyl-CoA + ADP + Phosphate + H+  (cytosol)
   Genes: cdf:CD630_19360 or cdf:CD630_19380 or cdf:CD630_19390 or cdf:CD630_19370

18. Acyl-Coenzyme A Ligase, EC 6.2.1.3
   Palmitate + ATP + CoA -> Palmitoyl-CoA + PPi + AMP + H+  (cytosol)
   Genes: bgm:CAL15_20670 or cdy:F3K33_18190 or csr:Cspa_c50310 or ipo:Ilyop_2170

19. Fatty-Acid Synthase, EC 2.3.1.85, 2.3.1.86, 4.2.1.58
   (R)-3-Hydroxydecanoyl-[acyl-carrier protein] <-> (2E)-Decenoyl-[acp] + H2O + H+  (cytosol)
   Genes: cdf:CD630_01280

20. Crotonoyl-[Acyl-Carrier-Protein] Hydratase, EC 4.2.1.58
   (R)-3-Hydroxybutanoyl-[acyl-carrier protein] <-> But-2-enoyl-[acyl-carrier protein] + H2O  (cytosol)
   Genes: cdf:CD630_01280

21. Fatty-Acid Synthase, EC 2.3.1.85, 2.3.1.86, 4.2.1.59
   HMA <-> (2E)-Tetradecenoyl-[acp] + H2O  (cytosol)
   Genes: cdf:CD630_01280

22. Fatty-Acid Synthase, EC 2.3.1.85, 2.3.1.86, 4.2.1.61
   R-3-hydroxypalmitoyl-acyl-carrierprotein- + 2 H+ <-> (2E)-Hexadecenoyl-[acp] + H2O  (cytosol)
   Genes: cdf:CD630_01280

Subsystem: Fatty acid biosynthesis